cytokinin biosynthesis in an organism or community that the file does not name
Subsystem of Model Exported from COBRA Toolbox (emilpaulitz/PCM), a genome-scale metabolic model of an organism or community that the file does not name. It holds 4 reactions and 1 gene.

reaction | equation | compartment | EC | gene rule | PMID
R04038: 2-isopentenyl-diphosphate:AMP delta2-isopentenyltransferase | Adenosine 5-monophosphate + 2 H+, proton + Dimethylallyl_diphosphate => Diphosphate, Pyrophosphate + N6-Prenyladenosine 5'-phosphate | chloroplast | 2.5.1.27 | LOC120007094 | -
R08055: isopentenyladenosine-5'-monophosphate,NADPH---hemoprotein reductase:oxygen oxidoreductase (trans-zeatin-riboside-monophosphate-forming) | O2, oxygen + H+, proton + [Reduced NADPH---hemoprotein reductase] + N6-Prenyladenosine 5'-phosphate <=> H2O, water + [Oxidized NADPH---hemoprotein reductase] + trans-Zeatin riboside monophosphate | chloroplast | 1.14.13.- | - | -
R08070: trans-Zeatin riboside monophosphate dephosphorylation | H2O, water + trans-Zeatin riboside monophosphate <=> Orthophosphate + 2 H+, proton + trans-Zeatin riboside | chloroplast | - | - | -
Tr_tZrib: trans-zeatin riboside transporter, precursor for zeatin/cytokininin production | trans-Zeatin riboside [chloroplast] => trans-Zeatin riboside [cytosol] | several | - | - | -